Glycerolipid metabolism in Streptococcus equi subsp. zooepidemicus (strain MGCS10565)
Subsystem of Path2Models BMID000000142049, a genome-scale metabolic model of Streptococcus equi subsp. zooepidemicus (strain MGCS10565). It holds 9 reactions and 7 genes.
The model assigns no subsystems; reactions are grouped by the KEGG pathway of their KEGG reaction, so a group may be only a fragment of its pathway. Arrows are two-way because the pipeline did not curate directions.

reaction | equation | compartment | EC | gene rule | PMID
UDPglucose:1,2-diacylglycerol 3-D-glucosyltransferase | H(+) + UDP + 3-D-Glucosyl-1,2-diacylglycerol ⇌ UDP-D-glucose(2-) + 1,2-diacyl-sn-glycerol | intracellular | 2.4.1.157 | Sez_1406 | -
ATP:1,2-diacylglycerol 3-phosphotransferase | H(+) + a 1,2-diacylglycerol-3-phosphate + ADP ⇌ ATP + 1,2-diacyl-sn-glycerol | intracellular | 2.7.1.107 | Sez_1442 | -
1,2-diacyl-sn-glycerol 3-phosphate phosphohydrolase | 1,2-diacyl-sn-glycerol + phosphate ⇌ a 1,2-diacylglycerol-3-phosphate + H2O | intracellular | 3.1.3.4, 3.1.3.81 | Sez_1442 | -
acyl-CoA:1-acyl-sn-glycerol-3-phosphate 2-O-acyltransferase | a 1,2-diacylglycerol-3-phosphate + CoA ⇌ 1-acyl-sn-glycerol 3-phosphate + acyl-CoA | intracellular | 2.3.1.51 | Sez_0650 | -
acyl-CoA:sn-glycerol-3-phosphate 1-O-acyltransferase | CoA + 1-acyl-sn-glycerol 3-phosphate ⇌ acyl-CoA + sn-glycerol 3-phosphate(2-) | intracellular | 2.3.1.15 | Sez_0021 or Sez_1150 | -
ATP:glycerol 3-phosphotransferase | H(+) + sn-glycerol 3-phosphate(2-) + ADP ⇌ ATP + alditol | intracellular | 2.7.1.30 | Sez_1603 | -
glycerol:NAD+ 2-oxidoreductase | H(+) + NADH(2-) + glycerone ⇌ NAD(+) + alditol | intracellular | 1.1.1.1, 1.1.1.14, 1.1.1.287, 1.1.1.6, 1.1.99.22 | Sez_1806 | -
glycerol:NADP+ 2-oxidoreductase (glycerone-forming) | H(+) + glycerone + NADPH ⇌ NADP(+) + alditol | intracellular | 1.1.1.-, 1.1.1.156 | Sez_1806 | -
sn-glycerol-3-phosphate phosphohydrolase | H2O + sn-glycerol 3-phosphate(2-) ⇌ alditol + phosphate | intracellular | 3.1.3.21 | Sez_1603 | -